Path2Models BMID000000141098: Pentose and glucuronate interconversions
Organism: Staphylococcus aureus (strain NCTC 8325)
7 reactions and 8 genes.
The model assigns no subsystems; reactions are grouped by the KEGG pathway of their KEGG reaction, so a group may be only a fragment of its pathway. Arrows are two-way because the pipeline did not curate directions.

- D-xylulose 5-phosphate(2-) ⇌ D-ribulose 5-phosphate(2-) in the intracellular. D-Ribulose-5-phosphate 3-epimerase (EC 5.1.3.1), encoded by SAOUHSC_01189. KEGG R01529.
- H(+) + D-ribulose 5-phosphate(2-) + ADP ⇌ ATP + D-Ribulose in the intracellular. ATP:D-ribulose 5-phosphotransferase (EC 2.7.1.16, 2.7.1.47), encoded by SAOUHSC_00534. KEGG R01526.
- H(+) + NADH(2-) + D-ribulose 5-phosphate(2-) ⇌ D-ribitol 5-phosphate(2-) + NAD(+) in the intracellular. D-Ribitol-5-phosphate:NAD+ 2-oxidoreductase (EC 1.1.1.137), encoded by SAOUHSC_00221 or SAOUHSC_00226. KEGG R01524.
- H(+) + D-ribulose 5-phosphate(2-) + NADPH ⇌ D-ribitol 5-phosphate(2-) + NADP(+) in the intracellular. D-Ribitol-5-phosphate:NADP+ 2-oxidoreductase (EC 1.1.1.137), encoded by SAOUHSC_00221 or SAOUHSC_00226. KEGG R01525.
- H2O + NADP(+) + 2,5-dioxopentanoate ⇌ 2 H(+) + 2-oxoglutarate + NADPH in the intracellular. 2,5-dioxopentanoate:NADP+ 5-oxidoreductase (EC 1.2.1.-, 1.2.1.26, 1.2.1.3), encoded by SAOUHSC_00132 or SAOUHSC_02142 or SAOUHSC_02363. KEGG R00264.
- H(+) + ADP + L-ribulose 5-phosphate(2-) ⇌ L-Ribulose + ATP in the intracellular. ATP:L-ribulose 5-phosphotransferase (EC 2.7.1.16), encoded by SAOUHSC_00534. KEGG R02439.
- H(+) + diphosphate(3-) + UDP-D-glucose(2-) ⇌ H(+) + UTP (3-) + alpha-D-glucose 1-phosphate(2-) in the intracellular. UTP:alpha-D-glucose-1-phosphate uridylyltransferase (EC 2.7.7.9), encoded by SAOUHSC_02801. KEGG R00289.

Genes: SAOUHSC_01189, SAOUHSC_00534, SAOUHSC_00221, SAOUHSC_00226, SAOUHSC_02801, SAOUHSC_00132, SAOUHSC_02142, SAOUHSC_02363